Galactose metabolism in an organism or community that the file does not name
Subsystem of lane122s000521_bin.2.p (franciscozorrilla/soil_auxo), a genome-scale metabolic model of an organism or community that the file does not name. It holds 3 reactions and 1 gene.
The model file names no subsystems; reactions are grouped by the subsystem or pathway that their identifiers have in BiGG, VMH, KEGG or MetaCyc, so a group may be only a fragment of its pathway.

1. Aldose 1-epimerase (galactose) (GALM2), EC 5.1.3.3
   Beta D-Galactose → D-Galactose  (cytosol)
   Genes: NODE_3_length_467404_cov_12_136510_162

2. IT6PT
   ITP + D-Tagatose 6-phosphate → H+ + IDP + D-Tagatose 1,6-biphosphate  (cytosol)

3. Raffinose galactohydrolase (RAFGH), EC 3.2.1.22
   H2O + Raffinose → D-Galactose + Sucrose  (cytosol)